One subsystem of B22L (wtscott31/megasphaera-mjr8396c-gem), a genome-scale metabolic model of an organism or community that the file does not name: 10 reactions and 3 genes.

- L-Malate <=> H2O + Fumarate in the cytosol. (S)-malate hydro-lyase (fumarate-forming) (EC 4.2.1.2), no gene assigned. KEGG R01082; MetaNetX MNXR99705.
- Fumarate + Menaquinol 8 => Succinate + Menaquinone 8 in the cytosol. fumarate reductase (EC 1.3.5.1), encoded by NZ_CP007443_1_614.
- ATP + CoA + Succinate <=> Phosphate + ADP + Succinyl-CoA in the cytosol. Succinate:CoA ligase (ADP-forming) (EC 6.2.1.5), encoded by NZ_CP007443_1_864 and NZ_CP007443_1_865. KEGG R00405; MetaNetX MNXR104635.
- Succinate + Ubiquinone-8 => Fumarate + Ubiquinol-8 in the cytosol. fumarate reductase complex (i.e. FRD, involved in anaerobic respiration, repressed in aerobic respiration) (EC 1.3.5.1), encoded by NZ_CP007443_1_614.
- Fumarate + 2-Demethylmenaquinol 8 => Succinate + 2-Demethylmenaquinone 8 in the cytosol. fumarate reductase (EC 1.3.5.1), encoded by NZ_CP007443_1_614.
- Succinate + Ubiquinone-6 => Fumarate + Ubiquinol-6 in the cytosol. Succinic dehydrogenase (EC 1.3.5.1), encoded by NZ_CP007443_1_614.
- Fumarate + Menaquinol6 => Succinate + Menaquinone6 in the cytosol. fumarate reductase (EC 1.3.5.1), encoded by NZ_CP007443_1_614.
- Fumarate [cytosol] + mql7 [extracellular space] <=> Succinate [cytosol] + Menaquinone 7 [extracellular space]. succinate dehydrogenase (menaquinol 7:0 proton) (EC 1.3.5.1), encoded by NZ_CP007443_1_614.
- Fumarate [cytosol] + methymenaquinol 7 [extracellular space] => Succinate [cytosol] + methylmenaquinone 7 [extracellular space]. succinate dehydrogenase (methylmenaquinol 7: 0proton) (EC 1.3.5.1), encoded by NZ_CP007443_1_614.
- H+ + ATP + CoA + Itaconate <=> Phosphate + ADP + Itaconyl-CoA in the cytosol. Itaconate:CoA ligase (ADP-forming) (EC 6.2.1.5), encoded by NZ_CP007443_1_864 and NZ_CP007443_1_865. KEGG R02404; MetaNetX MNXR100884.

Genes: NZ_CP007443_1_864, NZ_CP007443_1_865, NZ_CP007443_1_614

Subsystem: incomplete reductive TCA cycle